Cardiolipin Biosynthesis CL(18:1(11Z)/18:2(9Z,12Z)/22:5(7Z,10Z,13Z,16Z,19Z)/18:1(11Z)) (SMP0078904, PW079920)

Organism: Bos taurus
Category: Metabolite Pathway / Metabolic
Propagated by homology from SMP0028706

Summary:
Cardiolipin (CL) is an important component of the inner mitochondrial membrane where it constitutes about 20% of the total lipid composition. It is essential for the optimal function of numerous enzymes that are involved in mitochondrial energy metabolism. (Wikipedia) Cardiolipin biosynthesis occurs mainly in the mitochondria, but there also exists an alternative synthesis route for CDP-diacylglycerol that takes place in the endoplasmic reticulum. This second route may supplement this pathway. All membrane-localized enzymes are coloured dark green in the image. First, dihydroxyacetone phosphate (or glycerone phosphate) from glycolysis is used by the cytosolic enzyme glycerol-3-phosphate dehydrogenase [NAD(+)] to synthesize sn-glycerol 3-phosphate. Second, the mitochondrial outer membrane enzyme glycerol-3-phosphate acyltransferase esterifies an acyl-group to the sn-1 position of sn-glycerol 3-phosphate to form 1-acyl-sn-glycerol 3-phosphate (lysophosphatidic acid or LPA). Third, the enzyme 1-acyl-sn-glycerol-3-phosphate acyltransferase converts LPA into phosphatidic acid (PA or 1,2-diacyl-sn-glycerol 3-phosphate) by esterifying an acyl-group to the sn-2 position of the glycerol backbone. PA is then transferred to the inner mitochondrial membrane to continue cardiolipin synthesis. Fourth, magnesium-dependent phosphatidate cytidylyltransferase catalyzes the conversion of PA into CDP-diacylglycerol. Fifth, CDP-diacylglycerol--glycerol-3-phosphate 3-phosphatidyltransferase synthesizes phosphatidylglycerophosphate (PGP). Sixth, phosphatidylglycerophosphatase and protein-tyrosine phosphatase dephosphorylates PGP to form phosphatidylglycerol (PG). Last, cardiolipin synthase catalyzes the synthesis of cardiolipin by transferring a phosphatidyl group from a second CDP-diacylglycerol to PG. It requires a divalent metal cation cofactor.

Steps:
1. NADH + Dihydroxyacetone phosphate + Hydrogen Ion => NAD + Glycerol 3-phosphate; enzyme: Glycerol-3-phosphate dehydrogenase [NAD(+)], cytoplasmic (GPD1)
2. Glycerol 3-phosphate + cis-Vaccenoyl-CoA => Coenzyme A + LPA(18:1(11Z)/0:0); enzyme: Dihydroxyacetone phosphate acyltransferase (GNPAT)
3. Linoleoyl-CoA + LPA(18:1(11Z)/0:0) => Coenzyme A + PA(18:1(11Z)/18:2(9Z,12Z)); enzyme: 1-acyl-sn-glycerol-3-phosphate acyltransferase delta (AGPAT4)
4. Transport: PA(18:1(11Z)/18:2(9Z,12Z)) [Mitochondrial Outer Membrane] => PA(18:1(11Z)/18:2(9Z,12Z)) [Mitochondrial Inner Membrane]
5. PA(18:1(11Z)/18:2(9Z,12Z)) + Cytidine triphosphate => CDP-DG(18:1(11Z)/18:2(9Z,12Z)) + Pyrophosphate; enzyme: Phosphatidate cytidylyltransferase 2 (CDS2); EC 2.7.7.41
6. CDP-DG(18:1(11Z)/18:2(9Z,12Z)) + Glycerol 3-phosphate => Cytidine monophosphate + PGP(18:1(11Z)/18:2(9Z,12Z)); enzyme: CDP-diacylglycerol--glycerol-3-phosphate 3-phosphatidyltransferase, mitochondrial (PGS1); EC 2.7.8.5
7. PGP(18:1(11Z)/18:2(9Z,12Z)) + Water => PG(18:1(11Z)/18:2(9Z,12Z)) + Phosphate; enzyme: Protein tyrosine phosphatase, mitochondrial 1 (PTPMT1)
8. CDP-DG(22:5(7Z,10Z,13Z,16Z,19Z)/18:1(11Z)) + PG(18:1(11Z)/18:2(9Z,12Z)) => Cytidine monophosphate + CL(18:1(11Z)/18:2(9Z,12Z)/22:5(7Z,10Z,13Z,16Z,19Z)/18:1(11Z)); enzyme: CRLS1 protein (CRLS1)

Linked pathways:
Glycolysis via Dihydroxyacetone phosphate

Proteins:
Glycerol-3-phosphate dehydrogenase [NAD(+)], cytoplasmic (GPD1, Q5EA88); Phosphatidate cytidylyltransferase 2 (CDS2, A0JNC1); Dihydroxyacetone phosphate acyltransferase (GNPAT, A4IF87); CDP-diacylglycerol--glycerol-3-phosphate 3-phosphatidyltransferase, mitochondrial (PGS1, Q2KJ28); CRLS1 protein (CRLS1, A5PJS7); Protein tyrosine phosphatase, mitochondrial 1 (PTPMT1, Q2NKZ7); 1-acyl-sn-glycerol-3-phosphate acyltransferase delta (AGPAT4, Q5E9R2)

Metabolites:
CDP-DG(18:1(11Z)/18:2(9Z,12Z)); CDP-DG(22:5(7Z,10Z,13Z,16Z,19Z)/18:1(11Z)); CL(18:1(11Z)/18:2(9Z,12Z)/22:5(7Z,10Z,13Z,16Z,19Z)/18:1(11Z)); Coenzyme A; Cytidine monophosphate; Cytidine triphosphate; Dihydroxyacetone phosphate; Glycerol 3-phosphate; Hydrogen Ion; LPA(18:1(11Z)/0:0); Linoleoyl-CoA; NAD; NADH; PA(18:1(11Z)/18:2(9Z,12Z)); PG(18:1(11Z)/18:2(9Z,12Z)); PGP(18:1(11Z)/18:2(9Z,12Z)); Phosphate; Pyrophosphate; Water; cis-Vaccenoyl-CoA

References:
PMID 22409430, PMID 16305752, PMID 19393038